Clostridium difficile 630 (csbl/Jenior_CdifficileGENRE_2021): Valine, leucine and isoleucine biosynthesis
Organism: Clostridioides difficile 630
7 reactions and 6 genes.
The model file names no subsystems; reactions are grouped by the subsystem or pathway that their identifiers have in BiGG, VMH, KEGG or MetaCyc, so a group may be only a fragment of its pathway.

1. acetyl-CoA:3-methyl-2-oxobutanoate C-acetyltransferase (thioester-hydrolysing, carboxymethyl-forming), EC 2.3.3.13, 4.1.3.12
   H2O + Acetyl-CoA + 3-Methyl-2-oxobutanoate → CoA + H+ + 2-Isopropylmalate  (cytosol)
   Genes: 272563_._8_._peg_._1040 or 272563_._8_._peg_._2022

2. 2-Isopropylmalate hydro-lyase, EC 4.2.1.33
   2-Isopropylmalate ⇌ H2O + 2-Isopropylmaleate  (cytosol)
   Genes: 272563_._8_._peg_._1042 or 272563_._8_._peg_._1041 or (272563_._8_._peg_._1041 and 272563_._8_._peg_._1042)

3. 3-Isopropylmalate hydro-lyase, EC 4.2.1.33
   3-Isopropylmalate ⇌ H2O + 2-Isopropylmaleate  (cytosol)
   Genes: 272563_._8_._peg_._1042 or 272563_._8_._peg_._1041 or (272563_._8_._peg_._1041 and 272563_._8_._peg_._1042)

4. 3-Isopropylmalate:NAD+ oxidoreductase, EC 1.1.1.85
   NAD + 3-Isopropylmalate ⇌ NADH + H+ + 2-isopropyl-3-oxosuccinate  (cytosol)
   Genes: 272563_._8_._peg_._1043 or 272563_._8_._peg_._1043

5. 2-Oxo-4-methyl-3-carboxypentanoate decarboxylation
   H+ + 2-isopropyl-3-oxosuccinate → CO2 + 4MOP  (cytosol)
   Genes: 272563_._8_._peg_._1043

6. (R)-2,3-Dihydroxy-3-methylpentanoate hydro-lyase, EC 4.2.1.9
   2,3-Dihydroxy-3-methylvalerate → H2O + 3MOP  (cytosol)
   Genes: 272563_._8_._peg_._2117

7. (2R,3S)-3-methylmalate:NAD+ oxidoreductase, EC 1.1.1.85
   NADH + CO2 + 2-Oxobutyrate ⇌ NAD + D-erythro-3-Methylmalate  (cytosol)
   Genes: 272563_._8_._peg_._1043

Genes: 272563_._8_._peg_._1040, 272563_._8_._peg_._2022, 272563_._8_._peg_._1042, 272563_._8_._peg_._1041, 272563_._8_._peg_._1043, 272563_._8_._peg_._2117